Riboflavin metabolism in Chlamydomonas reinhardtii
Subsystem of Model Exported from COBRA Toolbox (arendma/COMMIT), a genome-scale metabolic model of Chlamydomonas reinhardtii. It holds 13 reactions and 14 genes.

1. dimethylbenzimidazole-riboflavin conversion
   5,6-Dimethylbenzimidazole + H2O + Ammonium + Nicotinate D-ribonucleotide + 3 O2 ⇌ 3 Formate + 5 H+ + Phosphate + Riboflavin  (cytosol)

2. ATP:riboflavin 5'-phosphotransferase
   ATP + Riboflavin → ADP + FMN + H+  (cytosol)
   Genes: Cre06.g311600.t1.2 or Cre01.g025250.t1.1

3. ATP:FMN adenylyltransferase, EC 2.7.7.2
   ATP + FMN + 2 H+ → FAD + Diphosphate  (cytosol)
   Genes: Cre13.g592500.t1.1 or Cre01.g026650.t1.2 or Cre13.g607600.t1.1

4. riboflavin-5-phosphate phosphohydrolase (acid optimum)
   FMN + H2O → Phosphate + Riboflavin  (cytosol)
   Genes: Cre16.g686500.t1.1

5. GTP 7,8-8,9-dihydrolase (diphosphate-forming)
   GTP + 3 H2O → 2,5-Diamino-6-hydroxy-4-(5'-phosphoribosylamino)-pyrimidine + Formate + 2 H+ + Diphosphate  (chloroplast)
   Genes: Cre14.g620350.t1.2 or Cre09.g393900.t1.2 or Cre09.g393900.t2.1

6. 2,5-Diamino-6-hydroxy-4-(5-phosphoribosylamino)-pyrimidine 2-aminohydrolase
   2,5-Diamino-6-hydroxy-4-(5'-phosphoribosylamino)-pyrimidine + H2O → 5-Amino-6-(5'-phosphoribosylamino)uracil + Ammonium  (chloroplast)
   Genes: Cre12.g555951.t1.1

7. 5-amino-6-(5-phosphoribitylamino)uracil:NADP+ 1'-oxidoreductase, EC 1.1.1.193
   5-Amino-6-(5'-phosphoribosylamino)uracil + H+ + NADPH → 5-Amino-6-(5'-phosphoribitylamino)uracil + NADP+  (chloroplast)
   Genes: Cre17.g728950.t1.1

8. 5-Amino-6-(1-D-ribitylamino)uracil synthase, EC 3.1.3.-, 3.1.3.104
   5-Amino-6-(5'-phosphoribitylamino)uracil + H2O → 4-(1-D-Ribitylamino)-5-aminouracil + Phosphate  (chloroplast)

9. 6,7-Dimethyl-8-(1-D-ribityl)lumazine:6,7-dimethyl-8-(1-D-ribityl) lumazine 2,3-butanediyltransferase, EC 2.5.1.78, 2.5.1.9
   4-(1-D-Ribitylamino)-5-aminouracil + 3,4-dihydroxy-2-butanone 4-phosphate → 6,7-Dimethyl-8-(1-D-ribityl)lumazine + H+ + 2 H2O + Phosphate  (chloroplast)
   Genes: Cre02.g088850.t1.2

10. riboflavin synthase, EC 2.5.1.9
   2 6,7-Dimethyl-8-(1-D-ribityl)lumazine + H+ → 4-(1-D-Ribitylamino)-5-aminouracil + Riboflavin  (chloroplast)
   Genes: Cre06.g296600.t1.2

11. nicotinate-nucleotide---dimethylbenzimidazole phosphoribosyltransferase
   5,6-Dimethylbenzimidazole + Nicotinate D-ribonucleotide → N1-(5-Phospho-alpha-D-ribosyl)-5,6-dimethylbenzimidazole + H+ + Nicotinate  (cytosol)
   Genes: Cre12.g555500.t1.2

12. alpha-ribazole synthase
   N1-(5-Phospho-alpha-D-ribosyl)-5,6-dimethylbenzimidazole + H2O → Phosphate + N1-(alpha-D-ribosyl)-5,6-dimethylbenzimidazole  (cytosol)

13. D-ribulose 5-phosphate formate-lyase
   alpha-D-Ribose 5-phosphate → 3,4-dihydroxy-2-butanone 4-phosphate + Formate + H+  (chloroplast)
   Genes: Cre14.g620350.t1.2

Genes: Cre13.g592500.t1.1, Cre01.g026650.t1.2, Cre13.g607600.t1.1, Cre06.g311600.t1.2, Cre01.g025250.t1.1, Cre17.g728950.t1.1, Cre12.g555951.t1.1, Cre02.g088850.t1.2, Cre14.g620350.t1.2, Cre09.g393900.t1.2, Cre09.g393900.t2.1, Cre12.g555500.t1.2, Cre16.g686500.t1.1, Cre06.g296600.t1.2